filtered-Reactions.tbl (DriesClose/Validation-PaRMMoSaHN): glyoxylate assimilation
Organism: an organism or community that the file does not name
4 reactions and 7 genes.

reaction | equation | compartment | EC | gene rule | PMID
carbonate hydro-lyase (carbon-dioxide-forming) | H+ + H2CO3 <-> H2O + CO2 | cytosol | 4.2.1.1 | EGBHEG_02485 and EGBHEG_02490 and EGBHEG_02515 | -
Acetyl-CoA carbon-dioxide ligase | Acetyl-CoA + carboxybiotin -> Malonyl-CoA + BIOT | cytosol | 2.1.3.15 | EGBHEG_18915 | -
biotin-carboxyl-carrier-protein:carbon-dioxide ligase (ADP-forming) | ATP + H2CO3 + Holo-[carboxylase] -> Phosphate + H+ + ADP + Carboxybiotin-carboxyl-carrier protein | cytosol | 6.3.4.14 | EGBHEG_05000 or EGBHEG_06090 or EGBHEG_18910 | -
Acetyl-CoA:carbon-dioxide ligase (ADP-forming) | Acetyl-CoA + Carboxybiotin-carboxyl-carrier protein -> Malonyl-CoA + Holo-[carboxylase] | cytosol | 2.1.3.15 | EGBHEG_18915 | -

Genes: EGBHEG_02485, EGBHEG_02490, EGBHEG_02515, EGBHEG_18915, EGBHEG_05000, EGBHEG_06090, EGBHEG_18910